Path2Models BMID000000141502: Tropane, piperidine and pyridine alkaloid biosynthesis
Organism: Escherichia coli O139:H28 (strain E24377A / ETEC)
7 reactions and 9 genes.
The model assigns no subsystems; reactions are grouped by the KEGG pathway of their KEGG reaction, so a group may be only a fragment of its pathway. Arrows are two-way because the pipeline did not curate directions.

- H(+) + L-lysinium(1+) <=> CO(2) + cadaverine in the intracellular. L-lysine carboxy-lyase (cadaverine-forming) (EC 4.1.1.18), encoded by EcE24377A_0190 or EcE24377A_4686 or MetaCyc_GH7P_188_MONOMER.
- H(+) + H2O + dioxygen + cadaverine <=> H(+) + NH4(+) + hydrogen peroxide + 5-aminopentanal in the intracellular. primary-amine oxidase (EC 1.4.3.21), encoded by EcE24377A_1571.
- H(+) + NH4(+) + 1-methylpyrrolinium + hydrogen peroxide <=> H(+) + N-methylputrescinium(2+) + dioxygen in the intracellular. primary-amine oxidase (EC 1.4.3.21, 1.4.3.6), encoded by EcE24377A_1571.
- H2O + L-lysinium(1+) + NAD(+) <=> H(+) + NADH(2-) + NH4(+) + allysine zwitterion in the intracellular. L-Lysine:NAD+ 6-oxidoreductase (deaminating) (EC 1.4.1.18), no gene assigned.
- H(+) + H2O + L-1-piperideine-6-carboxylate <=> allysine zwitterion in the intracellular. (S)-2-Amino-6-oxohexanoate hydro-lyase (spontaneous) (EC 1.4.1.18), no gene assigned.
- 2-oxoglutarate + L-phenylalanine <=> keto-phenylpyruvate + L-glutamate in the intracellular. L-Phenylalanine:2-oxoglutarate aminotransferase (EC 2.6.1.1, 2.6.1.24, 2.6.1.42, 2.6.1.5, 2.6.1.57, 2.6.1.58, 2.6.1.60, 2.6.1.7, 2.6.1.9), encoded by EcE24377A_4606 or EcE24377A_2312 or EcE24377A_1027 or MetaCyc_GH7P_4587_MONOMER or MetaCyc_GH7P_1019_MONOMER.
- pyruvate + L-phenylalanine <=> keto-phenylpyruvate + L-alanine zwitterion in the intracellular. L-phenylalanine:pyruvate aminotransferase (EC 2.6.1.58), encoded by EcE24377A_1027 or EcE24377A_2312 or EcE24377A_4606.

Genes: EcE24377A_0190, EcE24377A_4686, MetaCyc_GH7P_188_MONOMER, EcE24377A_4606, EcE24377A_2312, EcE24377A_1027, MetaCyc_GH7P_4587_MONOMER, MetaCyc_GH7P_1019_MONOMER, EcE24377A_1571